Nucleotide interconversion in Streptococcus pneumoniae EU NP03
Subsystem of AGORA2 Streptococcus pneumoniae EU NP03, a genome-scale metabolic model of Streptococcus pneumoniae EU NP03, version 2.01. It holds 54 reactions and 24 genes.

1. Adenylate Kinase (ADK1), EC 2.7.4.3
   AMP + ATP ⇌ 2 ADP  (cytosol)
   Genes: 760879.3.247_17.peg
   Rhea 12976; KEGG R00127; MetaNetX MNXR95450

2. adenylate kinase (Inorganic triphosphate) (ADK2), EC 2.7.4.3
   AMP + triphosphate(5-) ⇌ ADP + Diphosphate  (cytosol)
   Genes: CN66_RS04570
   MetaNetX MNXR480

3. Adentylate Kinase (GTP) (ADK3), EC 2.7.4.10, 2.7.4.4
   AMP + GTP ⇌ ADP + GDP  (cytosol)
   Genes: 760879.3.247_17.peg
   MetaNetX MNXR95452

4. Adenylate Cyclase (ADNCYC), EC 4.6.1.1
   ATP → 3,5-cyclic AMP(1-) + Diphosphate  (cytosol)
   Genes: CN66_RS08425 or CN66_RS08425
   Rhea 15392; KEGG R00089; MetaNetX MNXR95444

5. ADPribose Diphosphatase (ADPRDP), EC 3.6.1.13
   ADPribose + H2O → AMP + 2 H+ + alpha-D-Ribose 5-phosphate  (cytosol)
   Genes: CN66_RS07875
   MetaNetX MNXR95480

6. 3, 5-Bisphosphate Nucleotidase (BPNT), EC 3.1.3.7, 3.1.3.97
   H2O + adenosine 3,5-bismonophosphate(4-) → AMP + phosphate  (cytosol)
   Rhea 10043; KEGG R00188; MetaNetX MNXR96321

7. ATPcytidine 5-Phosphotransferase (CYTDK1), EC 2.7.1.213, 2.7.1.48
   ATP + Cytidine → ADP + CMP + H+  (cytosol)
   Genes: CN66_RS08880
   Rhea 24677; KEGG R00513; MetaNetX MNXR97041

8. cytidine kinase (GTP) (CYTDK2), EC 2.7.1.213, 2.7.1.48
   Cytidine + GTP → CMP + GDP + H+  (cytosol)
   Genes: CN66_RS08880
   Rhea 28165; KEGG R00517; MetaNetX MNXR97042

9. Cytidylate Kinase (CMP) (CYTK1), EC 2.7.4.14, 2.7.4.25
   ATP + CMP ⇌ ADP + CDP  (cytosol)
   Genes: CN66_RS10750
   Rhea 11603; KEGG R00512; MetaNetX MNXR97047

10. adenylate kinase (CTP) (ADK5)
   AMP + CTP ⇌ ADP + CDP  (cytosol)
   Genes: 760879.3.247_17.peg

11. Nucleoside-Diphosphate Kinase (ATP:CDP) (NDPK3), EC 2.7.4.6
   ATP + CDP ⇌ ADP + CTP  (cytosol)
   Genes: CN66_RS12425
   Rhea 25240; KEGG R00570; MetaNetX MNXR101936

12. ribonucleoside-triphosphate reductase (CTP) (RNTR3), EC 1.17.4.2
   CTP + Reduced thioredoxin → dCTP + H2O + Oxidized thioredoxin  (cytosol)
   Genes: CN66_RS04435
   KEGG R02022; MetaNetX MNXR104076

13. adenylate kinase (dCTP) (ADK8)
   AMP + dCTP ⇌ ADP + dCDP  (cytosol)
   Genes: 760879.3.247_17.peg

14. Cytidylate Kinase (dCMP) (CYTK2), EC 2.7.4.13, 2.7.4.14, 2.7.4.25
   ATP + dCMP ⇌ ADP + dCDP  (cytosol)
   Genes: CN66_RS10750
   Rhea 25097; KEGG R01665; MetaNetX MNXR97053

15. Nucleoside-Diphosphate Kinase (ATP:dCDP) (NDPK7), EC 2.7.4.6
   ATP + dCDP ⇌ ADP + dCTP  (cytosol)
   Genes: CN66_RS12425
   Rhea 27681; KEGG R02326; MetaNetX MNXR101939

16. Ribonucleoside-Diphosphate Reductase (CDP) (RNDR3), EC 1.17.4.1
   CDP + Reduced thioredoxin → dCDP + H2O + Oxidized thioredoxin  (cytosol)
   Genes: CN66_RS04300 and CN66_RS08755 and CN66_RS08750
   KEGG R02024; MetaNetX MNXR104064

17. Deoxyguanylate Kinase (dGMP:ATP) (DGK1), EC 2.7.4.12, 2.7.4.13, 2.7.4.8
   ATP + dGMP ⇌ ADP + dGDP  (cytosol)
   Genes: CN66_RS11345
   Rhea 12700; KEGG R02090; MetaNetX MNXR97320

18. adenylate kinase (dGTP) (ADK9)
   AMP + dGTP ⇌ ADP + dGDP  (cytosol)
   Genes: 760879.3.247_17.peg

19. Nucleoside-Diphosphate Kinase (ATP:dGDP) (NDPK5), EC 2.7.4.6
   ATP + dGDP ⇌ ADP + dGTP  (cytosol)
   Genes: CN66_RS12425
   Rhea 27693; KEGG R01857; MetaNetX MNXR96118

20. Deoxyuridine Kinase (ATP:Deoxyuridine) (DURIK1), EC 2.7.1.145, 2.7.1.21
   ATP + Deoxyuridine → ADP + dUMP + H+  (cytosol)
   Genes: CN66_RS08030
   Rhea 28209; KEGG R02099; MetaNetX MNXR97817

21. Thymidylate Synthase (TMDS), EC 2.1.1.45
   dUMP + 5,10-Methylenetetrahydrofolate → 7,8-Dihydrofolate + dTMP  (cytosol)
   Genes: 760879.3.651_20.peg
   KEGG R02101; MetaNetX MNXR104889

22. DTMP Kinase (DTMPK), EC 2.7.4.12, 2.7.4.13, 2.7.4.9
   ATP + dTMP → ADP + dTDP  (cytosol)
   Genes: CN66_RS07605
   Rhea 13520; KEGG R02094; MetaNetX MNXR97804

23. adenylate kinase (dTTP) (ADK10)
   AMP + dTTP ⇌ ADP + dTDP  (cytosol)
   Genes: 760879.3.247_17.peg

24. Nucleoside-Diphosphate Kinase (ATP:dTDP) (NDPK4), EC 2.7.4.6
   ATP + dTDP ⇌ ADP + dTTP  (cytosol)
   Genes: CN66_RS12425
   Rhea 27685; KEGG R02093; MetaNetX MNXR101937

25. Deoxyuridine Phosphorylase (DURIPP), EC 2.4.2.1, 2.4.2.2, 2.4.2.3, 2.4.2.4
   Deoxyuridine + phosphate ⇌ 2-Deoxy-D-ribose 1-phosphate + uracil  (cytosol)
   Genes: CN66_RS07120 or CN66_RS07105
   Rhea 22827; KEGG R02484; MetaNetX MNXR97818

26. Nucleoside-Diphosphate Kinase (ATP:GDP) (NDPK1), EC 2.7.4.6
   ATP + GDP ⇌ ADP + GTP  (cytosol)
   Genes: CN66_RS12425
   Rhea 27689; KEGG R00330; MetaNetX MNXR96119

27. Nucleoside-Diphosphate Kinase (ATP:UDP) (NDPK2), EC 2.7.4.6
   ATP + UDP ⇌ ADP + UTP  (cytosol)
   Genes: 760879.3.1886_16.peg
   Rhea 25101; KEGG R00156; MetaNetX MNXR101935

28. CTP Synthase (NH3) (CTPS1), EC 6.3.4.2
   ATP + Ammonium + UTP → ADP + CTP + 2 H+ + phosphate  (cytosol)
   Genes: CN66_RS05700
   Rhea 16600; KEGG R00571; MetaNetX MNXR96944

29. UTPcytidine 5-phosphotransferase (CYTDK4), EC 2.7.1.48
   Cytidine + UTP → CMP + H+ + UDP  (cytosol)
   Genes: CN66_RS08880
   MetaNetX MNXR73672

30. ribonucleoside-triphosphate reductase (UTP) (RNTR4), EC 1.17.4.2
   Reduced thioredoxin + UTP → dUTP + H2O + Oxidized thioredoxin  (cytosol)
   Genes: CN66_RS04435
   KEGG R02023; MetaNetX MNXR104079

31. adenylate kinase (dUTP) (ADK11)
   AMP + dUTP ⇌ ADP + dUDP  (cytosol)
   Genes: 760879.3.247_17.peg

32. Nucleoside-Diphosphate Kinase (ATP:dUDP) (NDPK6), EC 2.7.4.6
   ATP + dUDP ⇌ ADP + dUTP  (cytosol)
   Genes: CN66_RS12425
   Rhea 28585; KEGG R02331; MetaNetX MNXR101938

33. Uridine triphosphate:AMP phosphotransferase (UTPATPT), EC 2.7.4.10
   AMP + UTP ⇌ ADP + UDP  (cytosol)
   Genes: 760879.3.247_17.peg
   MetaNetX MNXR73615

34. guanosine-3,5-bis(diphosphate) 3-diphosphatase (PPGPPDP), EC 3.1.7.2
   H2O + Guanosine 3,5-bis(diphosphate) → GDP + Diphosphate  (cytosol)
   Genes: CN66_RS13010
   MetaNetX MNXR69771

35. Purine-Nucleoside Phosphorylase (Adenosine) (PUNP1), EC 2.4.2.1
   Adenosine + phosphate ⇌ Adenine + alpha-D-Ribose 1-phosphate  (cytosol)
   Genes: CN66_RS07120 or CN66_RS07105
   Rhea 27645; KEGG R01561; MetaNetX MNXR103343

36. Purine-Nucleoside Phosphorylase (Xanthosine) (PUNP7), EC 2.4.2.-, 2.4.2.1
   phosphate + xanthosine ⇌ alpha-D-Ribose 1-phosphate + Xanthine  (cytosol)
   Genes: CN66_RS07105 or CN66_RS07120
   Rhea 27641; KEGG R02297; MetaNetX MNXR103349

37. Ribonucleoside-Diphosphate Reductase (ADP) (RNDR1), EC 1.17.4.1
   ADP + Reduced thioredoxin → dADP + H2O + Oxidized thioredoxin  (cytosol)
   Genes: CN66_RS04300 and CN66_RS08755 and CN66_RS08750
   KEGG R02017; MetaNetX MNXR104060

38. adenylate kinase (dATP) (ADK7)
   AMP + dATP ⇌ ADP + dADP  (cytosol)
   Genes: 760879.3.247_17.peg

39. guanylate kinase (GMPdATP) (GK2), EC 2.7.4.8
   dATP + GMP ⇌ dADP + GDP  (cytosol)
   Genes: CN66_RS11345
   MetaNetX MNXR69139

40. Nucleoside-Diphosphate Kinase (ATP:dADP) (NDPK8), EC 2.7.4.6
   ATP + dADP ⇌ ADP + dATP  (cytosol)
   Genes: CN66_RS12425
   Rhea 27677; KEGG R01137; MetaNetX MNXR101940

41. ATP:AMP Phosphotransferase Ec:2.7.4.11 (r0345)
   ATP + dAMP(2-) ⇌ ADP + dADP  (cytosol)
   Genes: CN66_RS04570
   MetaNetX MNXR68634

42. Ribonucleoside-Diphosphate Reductase (GDP) (RNDR2), EC 1.17.4.1
   GDP + Reduced thioredoxin → dGDP + H2O + Oxidized thioredoxin  (cytosol)
   Genes: CN66_RS04300 and CN66_RS08755 and CN66_RS08750
   KEGG R02019; MetaNetX MNXR104062

43. Ribonucleoside-Diphosphate Reductase (UDP) (RNDR4), EC 1.17.4.1
   Reduced thioredoxin + UDP → dUDP + H2O + Oxidized thioredoxin  (cytosol)
   Genes: CN66_RS04300 and CN66_RS08750 and CN66_RS08755
   KEGG R02018; MetaNetX MNXR104066

44. ribonucleoside-triphosphate reductase (ATP) (RNTR1), EC 1.17.4.2
   ATP + Reduced thioredoxin → dATP + H2O + Oxidized thioredoxin  (cytosol)
   Genes: CN66_RS04435
   KEGG R02014; MetaNetX MNXR104070

45. ribonucleoside-triphosphate reductase (GTP) (RNTR2), EC 1.17.4.2
   GTP + Reduced thioredoxin → dGTP + H2O + Oxidized thioredoxin  (cytosol)
   Genes: CN66_RS04435
   KEGG R02020; MetaNetX MNXR104073

46. Thymidine Kinase (ATP:Thymidine) (TMDK1), EC 2.7.1.145, 2.7.1.21
   ATP + Thymidine → ADP + dTMP + H+  (cytosol)
   Genes: CN66_RS08030
   KEGG R01567; MetaNetX MNXR104885

47. UMP Kinase (UMPK), EC 2.7.4.14, 2.7.4.22, 2.7.4.4
   ATP + UMP ⇌ ADP + UDP  (cytosol)
   KEGG R00158; MetaNetX MNXR105118

48. Adenylosuccinate Synthase (ADSS), EC 6.3.4.4
   L-aspartate + GTP + IMP → N6-(1,2-Dicarboxyethyl)-AMP + GDP + 2 H+ + phosphate  (cytosol)
   Genes: 760879.3.8.peg
   Rhea 15756; KEGG R01135; MetaNetX MNXR95495

49. ITPcytidine 5-phosphotransferase (CYTDK3), EC 2.7.4.14
   Cytidine + ITP(3-) → CMP + H+ + IDP(3-)  (cytosol)
   Genes: CN66_RS10750
   MetaNetX MNXR73711

50. Nucleoside-Diphosphate Kinase (ATP:IDP) (NDPK9), EC 2.7.4.6
   ATP + IDP(3-) ⇌ ADP + ITP(3-)  (cytosol)
   Genes: CN66_RS12425
   Rhea 30350; KEGG R00722; MetaNetX MNXR101941

51. Guanylate Kinase (GMP:ATP) (GK1), EC 2.7.4.8
   ATP + GMP ⇌ ADP + GDP  (cytosol)
   Genes: CN66_RS11345
   Rhea 20783; KEGG R00332; MetaNetX MNXR100144

52. GMP Reductase (GMPR), EC 1.7.1.7
   GMP + 2 H+ + NADPH → IMP + NADP+ + Ammonium  (cytosol)
   Genes: 760879.3.1198.peg
   Rhea 17188; KEGG R01134; MetaNetX MNXR100382

53. IMP Dehydrogenase (IMPD), EC 1.1.1.205
   H2O + IMP + NAD+ → H+ + NADH + Xanthosine 5-phosphate  (cytosol)
   Genes: 760879.3.1407_19.peg
   Rhea 11711; KEGG R01130; MetaNetX MNXR100830

54. GMP Synthase (GMPS2), EC 6.3.5.2
   ATP + L-glutamine + H2O + Xanthosine 5-phosphate → AMP + L-glutamate + GMP + 2 H+ + Diphosphate  (cytosol)
   Genes: 760879.3.2159_17.peg
   Rhea 11683; KEGG R01231; MetaNetX MNXR100384

Genes: 760879.3.247_17.peg, CN66_RS04570, CN66_RS08425, CN66_RS07875, 760879.3.8.peg, CN66_RS05700, CN66_RS08880, CN66_RS10750, CN66_RS11345, CN66_RS07605, CN66_RS08030, CN66_RS07120, CN66_RS07105, 760879.3.1198.peg, 760879.3.2159_17.peg, 760879.3.1407_19.peg, CN66_RS12425, 760879.3.1886_16.peg, CN66_RS13010, CN66_RS04300, CN66_RS08755, CN66_RS08750, CN66_RS04435, 760879.3.651_20.peg